AGORA2 Salmonella enterica subsp enterica serovar Agona str 46 E 09: Fructose and mannose metabolism
Organism: Salmonella enterica subsp enterica serovar Agona str 46 E 09
29 reactions and 59 genes.

- 2-(alpha-D-Mannosyl)-3-phosphoglycerate + Water <-> proton + 2(alpha-D-Mannosyl)-D-glycerate + hydrogenphosphate in the cytosol. alpha-D-mannosyl-3-phosphoglycerate phosphohydrolase, encoded by WP_000127031.1.
- beta-D-Fructose 2-phosphate + Water <-> D-Fructose + proton + hydrogenphosphate in the cytosol. D-Fructose 2-phosphate phosphatase, encoded by WP_000830109.1.
- ATP + D-Fructose -> ADP + D-Fructose 6-phosphate + proton in the cytosol. Hexokinase (D-Fructose:ATP) (EC 2.7.1.1, 2.7.1.4), encoded by WP_024140341.1 or SA46_RS19460.
- ADP + D-Fructose 6-phosphate <-> AMP + D-Fructose 1,6-bisphosphate + proton in the cytosol. ADP:D-fructose-6-phosphate 1-phosphotransferase, encoded by SA46_RS25440 or WP_000350272.1 or SA46_RS27655 or WP_000844730.1 or WP_001520529.1.
- D-Mannitol 1-phosphate + Nicotinamide adenine dinucleotide <-> D-Fructose 6-phosphate + proton + Nicotinamide adenine dinucleotide - reduced in the cytosol. mannitol-1-phosphate 5-dehydrogenase (EC 1.1.1.17), encoded by (SA46_RS12270 or WP_031602417.1) or (SA46_RS12270 or WP_031602417.1).
- D-Mannose 6-phosphate <-> D-Fructose 6-phosphate in the cytosol. Mannose-6-Phosphate Isomerase (EC 5.3.1.8), encoded by SA46_RS06955 or SA46_RS19480 or WP_001170625.1 or SA46_RS16365 or SA46_RS19255.
- Nicotinamide adenine dinucleotide + D-Sorbitol 6-phosphate <-> D-Fructose 6-phosphate + proton + Nicotinamide adenine dinucleotide - reduced in the cytosol. sorbitol-6-phosphate dehydrogenase (EC 1.1.1.140), encoded by SA46_RS17105 or SA46_RS17105.
- ATP + D-Fructose -> ADP + D-Fructose 1-phosphate + proton in the cytosol. Ketohexokinase (EC 2.7.1.3), encoded by SA46_RS09665.
- D-Fructose 1-phosphate <-> Dihydroxyacetone phosphate + D-Glyceraldehyde in the cytosol. D-Fructose 1-Phosphate D-Glyceraldehyde-3-Phosphate-Lyase (EC 4.1.2.13), encoded by SA46_RS07440.
- L-Fuculose 1-phosphate <-> Dihydroxyacetone phosphate + (S)-lactaldehyde in the cytosol. L-fuculose 1-phosphate aldolase (EC 4.1.2.17), encoded by SA46_RS17810 or SA46_RS21875.
- L-Rhamnulose 1-phosphate <-> Dihydroxyacetone phosphate + (S)-lactaldehyde in the cytosol. Rhamnulose-1-phosphate aldolase (EC 4.1.2.19), encoded by SA46_RS19350 or WP_001179685.1.
- ATP + D-Glyceraldehyde -> ADP + Glyceraldehyde 3-phosphate + proton in the cytosol. Triokinase (EC 2.7.1.28), encoded by SA46_RS12595 or SA46_RS17740 or WP_000706487.1 or SA46_RS18910 or WP_000706369.1 or WP_000706331.1.
- D-glucose <-> D-Fructose in the cytosol. xylose isomerase (EC 5.3.1.5), encoded by (WP_001149561.1 or SA46_RS22480) or (WP_000790027.1 or SA46_RS26830).
- ATP + Erythritol <-> ADP + D-Erythritol 4-phosphate in the cytosol. ATP:erythritol 4-phosphotransferase, encoded by SA46_RS19555 or WP_000136808.1.
- beta-D-fructofuranose 2,6-bisphosphate(4-) + Water -> D-Fructose 6-phosphate + hydrogenphosphate in the cytosol. Fructose-2, 6-Bisphosphate 2-Phosphatase (EC 3.1.3.46), encoded by SA46_RS19650 or SA46_RS10915 or SA46_RS12745.
- L-fucose <-> L-fuculose in the cytosol. L-fucose isomerase (EC 5.3.1.25), encoded by WP_000724126.1 or SA46_RS17820.
- ATP + L-fuculose -> ADP + L-Fuculose 1-phosphate + proton in the cytosol. L-fuculokinase (EC 2.7.1.51), encoded by SA46_RS17825 or WP_000806795.1.
- ATP + L-fucose -> ADP + L-Fucose 1-phosphate + proton in the cytosol. Fucokinase (EC 2.7.1.52), encoded by WP_000091249.1 or SA46_RS25810.
- GDP + proton + D-Mannose 1-phosphate -> GDP-alpha-D-mannose(2-) + hydrogenphosphate in the cytosol. Mannose-1-Phosphate Guanylyltransferase (GDP) (EC 2.7.7.22), encoded by (SA46_RS16365 or SA46_RS06955) or (SA46_RS16365 or SA46_RS06955).
- GDP-alpha-D-mannose(2-) -> GDP-4-dehydro-6-deoxy-alpha-D-mannose(2-) + Water in the cytosol. GDP-D-Mannose Dehydratase (EC 4.2.1.47), encoded by WP_000048160.1 or SA46_RS20725.
- GDP-4-dehydro-6-deoxy-alpha-D-mannose(2-) + proton + Nicotinamide adenine dinucleotide phosphate - reduced -> GDP-L-fucose(2-) + Nicotinamide adenine dinucleotide phosphate in the cytosol. GDP-L-Fucose Synthase (EC 1.1.1.271), encoded by SA46_RS20730.
- Water + mannotriose (beta-1,4) <-> D-Galactose + Melibiose in the cytosol. Alpha-galactosidase (EC 3.2.1.22), encoded by SA46_RS10740.
- D-Mannitol + Nicotinamide adenine dinucleotide <-> proton + D-Mannose + Nicotinamide adenine dinucleotide - reduced in the cytosol. mannitol:NAD+ 1-oxidoreductase, encoded by WP_000965537.1.
- ATP + D-Mannose -> ADP + proton + D-Mannose 6-phosphate in the cytosol. Hexokinase (D-Mannose:ATP) (EC 2.7.1.1, 2.7.1.7), no gene assigned.
- D-Mannose 1-phosphate <-> D-Mannose 6-phosphate in the cytosol. Phosphomannomutase (EC 5.4.2.8), encoded by WP_001103634.1 or SA46_RS16370 or SA46_RS06950.
- L-Rhamnose <-> L-Rhamnulose in the cytosol. L-rhamnose isomerase (EC 5.3.1.14), encoded by (WP_000211462.1 or SA46_RS19355) or (WP_000211462.1 or SA46_RS19355).
- ATP + L-Rhamnulose -> ADP + proton + L-Rhamnulose 1-phosphate in the cytosol. rhamnulokinase (EC 2.7.1.5), encoded by WP_000143953.1 or SA46_RS19360.
- Nicotinamide adenine dinucleotide + D-glucitol -> D-Fructose + proton + Nicotinamide adenine dinucleotide - reduced in the cytosol. D-Sorbitol Dehydrogenase (D-Fructose Producing) (EC 1.1.1.14, 1.1.1.15), no gene assigned.
- Water + Nicotinamide adenine dinucleotide + Salicylaldehyde <-> 2 proton + Nicotinamide adenine dinucleotide - reduced + Salicylic acid, o-Hydroxybenzoic acid in the cytosol. salicylaldehyde:NAD+ oxidoreductase, encoded by WP_001289141.1 or WP_000799940.1 or SA46_RS08950.